One subsystem of KBase model GCF_000196015.1, a genome-scale metabolic model of Cupriavidus metallidurans CH34: 12 reactions and 9 genes.
The model file names no subsystems; reactions are grouped by the subsystem or pathway that their identifiers have in BiGG, VMH, KEGG or MetaCyc, so a group may be only a fragment of its pathway.

- NADPH + H+ + 1-Hydroxy-2-methyl-2-butenyl 4-diphosphate => H2O + NADP + DMAPP in the cytosol. dimethyallyl diphosphate:NADP+ oxidoreductase (EC 1.17.1.2), encoded by RMET_RS21545 and RMET_RS14380.
- Isopentenyldiphosphate + DMAPP => PPi + H+ + Geranyldiphosphate in the cytosol. Dimethylallyl-diphosphate:isopentenyl-diphosphate (EC 2.5.1.1), encoded by RMET_RS13150 and RMET_RS15555.
- Isopentenyldiphosphate + Geranyldiphosphate => PPi + H+ + Farnesyldiphosphate in the cytosol. Geranyl-diphosphate:isopentenyl-diphosphate geranyltrans-transferase (EC 2.5.1.10), encoded by RMET_RS13150 and RMET_RS15555.
- Isopentenyldiphosphate + Farnesyldiphosphate => PPi + H+ + Geranylgeranyl diphosphate in the cytosol. trans,trans-Farnesyl-diphosphate:isopentenyl-diphosphate farnesyltranstransferase (EC 2.5.1.29), encoded by RMET_RS15555.
- 8 Isopentenyldiphosphate + Farnesyldiphosphate <=> 8 PPi + 8 H+ + Bactoprenyl diphosphate in the cytosol. Undecaprenyl diphosphate synthase (EC 2.5.1.31), encoded by RMET_RS07250.
- NADP + 2-C-methyl-D-erythritol4-phosphate <=> NADPH + H+ + 1-deoxy-D-xylulose5-phosphate in the cytosol. 1-Deoxy-D-xylulose-5-phosphate isomeroreductase (EC 1.1.1.267), encoded by RMET_RS07260.
- NADH + H+ + 1-Hydroxy-2-methyl-2-butenyl 4-diphosphate => H2O + NAD + DMAPP in the cytosol. 1-hydroxy-2-methyl-2-(E)-butenyl 4-diphosphate reductase (dmpp) (EC 1.17.1.2), encoded by RMET_RS21545 and RMET_RS14380.
- NADH + H+ + 1-Hydroxy-2-methyl-2-butenyl 4-diphosphate => H2O + NAD + Isopentenyldiphosphate in the cytosol. isopentenyl-diphosphate:NAD+ oxidoreductase (EC 1.17.1.2), encoded by RMET_RS21545 and RMET_RS14380.
- CTP + 2-C-methyl-D-erythritol4-phosphate <=> PPi + 4--cytidine5-diphospho-2-C-methyl-D-erythritol in the cytosol. CTP: 2-C-Methyl-D-erythritol 4-phosphate cytidylyltransferase (EC 2.7.7.60), encoded by RMET_RS09795.
- ATP + 4--cytidine5-diphospho-2-C-methyl-D-erythritol <=> ADP + H+ + 2-phospho-4--cytidine5-diphospho-2-C-methyl-D-erythritol in the cytosol. ATP:4-(Cytidine 5'-diphospho)-2-C-methyl-D-erythritol 2-phosphotransferase (EC 2.7.1.148), encoded by RMET_RS01480.
- 2-phospho-4--cytidine5-diphospho-2-C-methyl-D-erythritol <=> CMP + 2-C-methyl-D-erythritol2-4-cyclodiphosphate in the cytosol. 2-Phospho-4-(cytidine 5'-diphospho)-2-C-methyl-D-erythritol CMP-lyase (cyclizing) (EC 4.6.1.12), encoded by RMET_RS09790.
- NADPH + H+ + 1-Hydroxy-2-methyl-2-butenyl 4-diphosphate => H2O + NADP + Isopentenyldiphosphate in the cytosol. isopentenyl-diphosphate:NAD(P)+ oxidoreductase (EC 1.17.1.2), encoded by RMET_RS21545 and RMET_RS14380.

Genes: RMET_RS21545, RMET_RS14380, RMET_RS15555, RMET_RS07260, RMET_RS09790, RMET_RS01480, RMET_RS09795, RMET_RS13150, RMET_RS07250

Subsystem: Terpenoid backbone biosynthesis